A KEGG organism pathway
Organism: Porcisia hertigi (Eukaryotes > Protists > Euglenozoa > Kinetoplasts)
The steps and any description are KEGG's general ones. This genome's genes are matched to them by orthology.

[Reaction sequence 1]
(1) IMP => N6-(1,2-Dicarboxyethyl)-AMP. GTP + IMP + L-Aspartate <=> GDP + Orthophosphate + N6-(1,2-Dicarboxyethyl)-AMP (R01135, EC 6.3.4.4). Catalysed by adenylosuccinate synthase: JKF63_06305 (94292332), JKF63_06314 (94292341).
(2) N6-(1,2-Dicarboxyethyl)-AMP => AMP. N6-(1,2-Dicarboxyethyl)-AMP <=> Fumarate + AMP (R01083, EC 4.3.2.2). Catalysed by adenylosuccinate lyase: JKF63_07238 (94293255).
(3) AMP => ADP. ATP + AMP <=> 2 ADP (R00127, EC 2.7.4.3). Catalysed by adenylate kinase: JKF63_00124 (94286253), JKF63_01613 (94287736), JKF63_01614 (94287737), JKF63_04750 (94290805), JKF63_05112 (94291158), JKF63_07285 (94293302); adenylate kinase: JKF63_02974 (94289074).
(4) ADP => ATP. ATP + NDP <=> ADP + Nucleoside triphosphate (R00331, EC 2.7.4.6). Catalysed by nucleoside-diphosphate kinase: JKF63_01387 (94287511), JKF63_02659 (94288760).

[Reaction sequence 2]
(1) Tetrahydrofolate => 5,10-Methylenetetrahydrofolate. 5,10-Methylenetetrahydrofolate + Glycine + H2O <=> Tetrahydrofolate + L-Serine (R00945, EC 2.1.2.1). Catalysed by glycine hydroxymethyltransferase: JKF63_03662 (94289739), JKF63_06779 (94292805).
(2) 5,10-Methylenetetrahydrofolate <=> 5,10-Methenyltetrahydrofolate. 5,10-Methylenetetrahydrofolate + NADP+ <=> 5,10-Methenyltetrahydrofolate + NADPH (R01220, EC 1.5.1.5). Catalysed by methylenetetrahydrofolate dehydrogenase (NADP+) / methenyltetrahydrofolate cyclohydrolase / formyltetrahydrofolate synthetase: JKF63_03046 (94289145).
(3) 5,10-Methenyltetrahydrofolate <=> 10-Formyltetrahydrofolate. 5,10-Methenyltetrahydrofolate + H2O <=> 10-Formyltetrahydrofolate + H+ (R01655, EC 3.5.4.9). Catalysed by methylenetetrahydrofolate dehydrogenase (NADP+) / methenyltetrahydrofolate cyclohydrolase / formyltetrahydrofolate synthetase: JKF63_03046.
(4) 10-Formyltetrahydrofolate => Tetrahydrofolate. Tetrahydrofolate + Formate + ATP <=> ADP + Orthophosphate + 10-Formyltetrahydrofolate (R00943, EC 6.3.4.3). Catalysed by methylenetetrahydrofolate dehydrogenase (NADP+) / methenyltetrahydrofolate cyclohydrolase / formyltetrahydrofolate synthetase: JKF63_03046.

[Reaction sequence 3]
(1) Octanoyl-[acp] => [Lipoyl-carrier protein E2]-N6-octanoyl-L-lysine. Octanoyl-[acp] + Lipoyl-carrier protein E2 <=> [Lipoyl-carrier protein E2]-N6-octanoyl-L-lysine + Acyl-carrier protein (R12427, EC 2.3.1.181). Catalysed by lipoyl(octanoyl) transferase: JKF63_00311 (94286440).
(2) [Lipoyl-carrier protein E2]-N6-octanoyl-L-lysine => Enzyme N6-(dihydrolipoyl)lysine. [Lipoyl-carrier protein E2]-N6-octanoyl-L-lysine + [Fe-S] cluster scaffold protein carrying a [4Fe-4S]2+ cluster + 2 S-Adenosyl-L-methionine + 2 Reduced [2Fe-2S] ferredoxin + 8 H+ <=> Enzyme N6-(dihydrolipoyl)lysine + [Fe-S] cluster scaffold protein + 2 Hydrogen sulfide + 4 Fe2+ + 2 L-Methionine + 2 5'-Deoxyadenosine + 2 Oxidized [2Fe-2S] ferredoxin (R12423, EC 2.8.1.8). Catalysed by lipoyl synthase: JKF63_05755 (94291786).
(3) From the substrate of step 1: Octanoyl-[acp] => [Glycine cleavage system H]-N6-octanoyl-L-lysine. Octanoyl-[acp] + Glycine cleavage system H <=> [Glycine cleavage system H]-N6-octanoyl-L-lysine + Acyl-carrier protein (R12428, EC 2.3.1.181). Catalysed by lipoyl(octanoyl) transferase: JKF63_00311.
(4) [Glycine cleavage system H]-N6-octanoyl-L-lysine => Dihydrolipoylprotein. [Glycine cleavage system H]-N6-octanoyl-L-lysine + [Fe-S] cluster scaffold protein carrying a [4Fe-4S]2+ cluster + 2 S-Adenosyl-L-methionine + 2 Reduced [2Fe-2S] ferredoxin + 8 H+ <=> Dihydrolipoylprotein + [Fe-S] cluster scaffold protein + 2 Hydrogen sulfide + 4 Fe2+ + 2 L-Methionine + 2 5'-Deoxyadenosine + 2 Oxidized [2Fe-2S] ferredoxin (R12424, EC 2.8.1.8). Catalysed by lipoyl synthase: JKF63_05755.

[Reaction sequence 4 (genes listed for only part of it)]
(1) UMP <=> UDP. Reaction R00158. No gene is listed for this step.
(2) UDP <=> UTP. ATP + UDP <=> ADP + UTP (R00156, EC 2.7.4.6). Catalysed by nucleoside-diphosphate kinase: JKF63_01387, JKF63_02659.
(3) UTP => CTP. ATP + UTP + Ammonia <=> ADP + Orthophosphate + CTP (R00571, EC 6.3.4.2). Catalysed by CTP synthase: JKF63_05929 (94291959). Alternatively: ATP + UTP + L-Glutamine + H2O <=> ADP + Orthophosphate + CTP + L-Glutamate (R00573, EC 6.3.4.2). Catalysed by CTP synthase: JKF63_05929.
(4) CTP <=> CDP. ATP + CDP <=> ADP + CTP (R00570, EC 2.7.4.6). Catalysed by nucleoside-diphosphate kinase: JKF63_01387, JKF63_02659.

[Reaction sequence 5 (genes listed for only part of it)]
(1) Pantothenate => D-4'-Phosphopantothenate. ATP + Pantothenate <=> ADP + D-4'-Phosphopantothenate (R03018, EC 2.7.1.33). Catalysed by type II pantothenate kinase: JKF63_03429 (94289509).
(2) D-4'-Phosphopantothenate => (R)-4'-Phosphopantothenoyl-L-cysteine. ATP + D-4'-Phosphopantothenate + L-Cysteine <=> AMP + Diphosphate + (R)-4'-Phosphopantothenoyl-L-cysteine (R04230, EC 6.3.2.51). Catalysed by phosphopantothenate---cysteine ligase (ATP): JKF63_04697 (94290752).
(3) (R)-4'-Phosphopantothenoyl-L-cysteine => Pantetheine 4'-phosphate. (R)-4'-Phosphopantothenoyl-L-cysteine <=> Pantetheine 4'-phosphate + CO2 (R03269, EC 4.1.1.36). Catalysed by phosphopantothenoylcysteine decarboxylase: JKF63_02941 (94289042).
(4) Pantetheine 4'-phosphate => Dephospho-CoA. Reaction R03035. No gene is listed for this step.
(5) Dephospho-CoA => CoA. ATP + Dephospho-CoA <=> ADP + CoA (R00130, EC 2.7.1.24). Catalysed by dephospho-CoA kinase: JKF63_04473 (94290535).

[Reaction sequence 6]
(1) L-Glutamate => gamma-L-Glutamyl-L-cysteine. ATP + L-Glutamate + L-Cysteine <=> ADP + Orthophosphate + gamma-L-Glutamyl-L-cysteine (R00894, EC 6.3.2.2). Catalysed by glutamate---cysteine ligase catalytic subunit: JKF63_06646 (94292672).
(2) gamma-L-Glutamyl-L-cysteine => Glutathione. ATP + gamma-L-Glutamyl-L-cysteine + Glycine <=> ADP + Orthophosphate + Glutathione (R00497, EC 6.3.2.3). Catalysed by glutathione synthase: JKF63_06736 (94292762).

[Further reactions]
* L-Glutamate => L-Glutamyl-tRNA(Glu). tRNA(Glu) + L-Glutamate + ATP <=> L-Glutamyl-tRNA(Glu) + Diphosphate + AMP (R05578, EC 6.1.1.17). Catalysed by glutamyl-tRNA synthetase: JKF63_03116 (94289214).
* Coproporphyrinogen III => Protoporphyrinogen IX. Coproporphyrinogen III + Oxygen <=> Protoporphyrinogen IX + 2 CO2 + 2 H2O (R03220, EC 1.3.3.3). Catalysed by coproporphyrinogen III oxidase: JKF63_07199 (94293217).
* Protoporphyrin => Heme. Protoporphyrin + Fe2+ <=> Heme + 2 H+ (R00310, EC 4.98.1.1). Catalysed by protoporphyrin/coproporphyrin ferrochelatase: JKF63_00768 (94286894), JKF63_05534 (94291569).
* Malonyl-[acp] methyl ester => 3-Ketoglutaryl-[acp] methyl ester. Malonyl-[acp] methyl ester + Malonyl-[acyl-carrier protein] <=> 3-Ketoglutaryl-[acp] methyl ester + CO2 + Acyl-carrier protein (R10115, EC 2.3.1.179). Catalysed by 3-oxoacyl-[acyl-carrier-protein] synthase II: JKF63_02303 (94288420).
* 3-Ketoglutaryl-[acp] methyl ester => 3-Hydroxyglutaryl-[acp] methyl ester. 3-Ketoglutaryl-[acp] methyl ester + NADPH + H+ <=> 3-Hydroxyglutaryl-[acp] methyl ester + NADP+ (R10116, EC 1.1.1.100). Catalysed by 3-oxoacyl-[acyl-carrier protein] reductase: JKF63_04963 (94291011).
* Glutaryl-[acp] methyl ester => 3-Ketopimeloyl-[acp] methyl ester. Glutaryl-[acp] methyl ester + Malonyl-[acyl-carrier protein] <=> 3-Ketopimeloyl-[acp] methyl ester + CO2 + Acyl-carrier protein (R10119, EC 2.3.1.179). Catalysed by 3-oxoacyl-[acyl-carrier-protein] synthase II: JKF63_02303.
* 3-Ketopimeloyl-[acp] methyl ester => 3-Hydroxypimeloyl-[acp] methyl ester. 3-Ketopimeloyl-[acp] methyl ester + NADPH + H+ <=> 3-Hydroxypimeloyl-[acp] methyl ester + NADP+ (R10120, EC 1.1.1.100). Catalysed by 3-oxoacyl-[acyl-carrier protein] reductase: JKF63_04963.
* Riboflavin => FMN. ATP + Riboflavin <=> ADP + FMN (R00549, EC 2.7.1.26). Catalysed by riboflavin kinase: JKF63_01317 (94287441).
* FMN => FAD. ATP + FMN <=> Diphosphate + FAD (R00161, EC 2.7.7.2). Catalysed by FAD synthetase: JKF63_03444 (94289524).
* 2-Methoxy-6-all-trans-polyprenyl-1,4-benzoquinol => 5-Methoxy-2-methyl-3-(all-trans-polyprenyl)benzene-1,4-diol. S-Adenosyl-L-methionine + 2-Methoxy-6-all-trans-polyprenyl-1,4-benzoquinol <=> S-Adenosyl-L-homocysteine + 5-Methoxy-2-methyl-3-(all-trans-polyprenyl)benzene-1,4-diol (R09737, EC 2.1.1.201). Catalysed by 2-methoxy-6-polyprenyl-1,4-benzoquinol methylase: JKF63_00813 (94286939).
* Coproporphyrin III => Fe-coproporphyrin III. Fe-coproporphyrin III + 2 H+ <=> Coproporphyrin III + Fe2+ (R11329, EC 4.99.1.9). Catalysed by protoporphyrin/coproporphyrin ferrochelatase: JKF63_00768, JKF63_05534.
* 3-Hydroxy-L-kynurenine => 3-Hydroxyanthranilate. 3-Hydroxy-L-kynurenine + H2O <=> 3-Hydroxyanthranilate + L-Alanine (R02668, EC 3.7.1.3). Catalysed by kynureninase: JKF63_04274 (94290343).
* Nicotinate D-ribonucleotide => Deamino-NAD+. ATP + Nicotinate D-ribonucleotide <=> Diphosphate + Deamino-NAD+ (R03005, EC 2.7.7.1, 2.7.7.18). Catalysed by nicotinamide mononucleotide adenylyltransferase: JKF63_05520 (94291555).
* Deamino-NAD+ => NAD+. ATP + Deamino-NAD+ + L-Glutamine + H2O <=> AMP + Diphosphate + NAD+ + L-Glutamate (R00257, EC 6.3.5.1). Catalysed by NAD+ synthase (glutamine-hydrolysing): JKF63_02529 (94288631).
* 3-Methoxy-4-hydroxy-5-polyprenylbenzoate => 2-Polyprenyl-6-methoxyphenol. 3-Methoxy-4-hydroxy-5-polyprenylbenzoate <=> 2-Polyprenyl-6-methoxyphenol + CO2 (R08772, EC 4.1.1.130). Catalysed by 4-hydroxy-3-methoxy-5-polyprenylbenzoate decarboxylase: JKF63_06904 (94292928).
* 2-Polyprenyl-3-methyl-6-methoxy-1,4-benzoquinone => 2-Polyprenyl-3-methyl-5-hydroxy-6-methoxy-1,4-benzoquinone. 2-Polyprenyl-3-methyl-6-methoxy-1,4-benzoquinone + NADH + Oxygen <=> 2-Polyprenyl-3-methyl-5-hydroxy-6-methoxy-1,4-benzoquinone + NAD+ + H2O (R13408, EC 1.14.13.253). Catalysed by 3-demethoxyubiquinone 3-hydroxylase (NADH): JKF63_00439 (94286567).
* D-Fructose 6-phosphate => D-Mannose 6-phosphate. D-Mannose 6-phosphate <=> D-Fructose 6-phosphate (R00772, EC 5.3.1.8). Catalysed by mannose-6-phosphate isomerase: JKF63_02520 (94288622).
* D-Mannose 6-phosphate <=> D-Mannose 1-phosphate (R01818, EC 5.4.2.8). Catalysed by phosphomannomutase: JKF63_00190 (94286319).
* D-Mannose 1-phosphate => GDP-mannose. GTP + D-Mannose 1-phosphate <=> Diphosphate + GDP-mannose (R00885, EC 2.7.7.13). Catalysed by mannose-1-phosphate guanylyltransferase: JKF63_04772 (94290827).
* Dihydropteroate => Dihydrofolate. ATP + Dihydropteroate + L-Glutamate <=> ADP + Orthophosphate + Dihydrofolate (R02237, EC 6.3.2.17). Catalysed by folylpolyglutamate synthase: JKF63_00260 (94286389).
* Dihydrofolate <=> Tetrahydrofolate. Tetrahydrofolate + NAD+ <=> Dihydrofolate + NADH + H+ (R00936, EC 1.5.1.3). Catalysed by dihydrofolate reductase / thymidylate synthase: JKF63_07154 (94293172).
* Dihydrofolate <=> Tetrahydrofolate. Tetrahydrofolate + NADP+ <=> Dihydrofolate + NADPH + H+ (R00939, EC 1.5.1.3). Catalysed by dihydrofolate reductase / thymidylate synthase: JKF63_07154.
* D-Glucose 1-phosphate => UDP-glucose. UTP + D-Glucose 1-phosphate <=> Diphosphate + UDP-glucose (R00289, EC 2.7.7.9). Catalysed by UTP--glucose-1-phosphate uridylyltransferase: JKF63_06584 (94292610).
* D-Glucuronate => L-Gulonate. L-Gulonate + NADP+ <=> D-Glucuronate + NADPH + H+ (R01481, EC 1.1.1.2). Catalysed by alcohol dehydrogenase (NADP+): JKF63_04801 (94290852).
* L-Gulono-1,4-lactone => Ascorbate. L-Gulono-1,4-lactone + Oxygen <=> Ascorbate + Hydrogen peroxide (R10053, EC 1.1.3.8). Catalysed by L-gulonolactone oxidase: JKF63_05522 (94291557).
* L-Glutamine => Carbamoyl phosphate. 2 ATP + L-Glutamine + HCO3- + H2O <=> 2 ADP + Orthophosphate + L-Glutamate + Carbamoyl phosphate (R00575, EC 6.3.5.5). Catalysed by carbamoyl-phosphate synthase: JKF63_05265 (94291310).
* Carbamoyl phosphate => N-Carbamoyl-L-aspartate. Carbamoyl phosphate + L-Aspartate <=> Orthophosphate + N-Carbamoyl-L-aspartate (R01397, EC 2.1.3.2). Catalysed by aspartate carbamoyltransferase catalytic subunit: JKF63_05260 (94291305).
* N-Carbamoyl-L-aspartate => (S)-Dihydroorotate. (S)-Dihydroorotate + H2O <=> N-Carbamoyl-L-aspartate (R01993, EC 3.5.2.3). Catalysed by dihydroorotase: JKF63_05264 (94291309).
* (S)-Dihydroorotate => Orotate. (S)-Dihydroorotate + Fumarate <=> Orotate + Succinate (R01867, EC 1.3.98.1). Catalysed by dihydroorotate dehydrogenase (fumarate): JKF63_05259 (94291304).
* Orotate + 5-Phospho-alpha-D-ribose 1-diphosphate => Orotidine 5'-phosphate. Orotidine 5'-phosphate + Diphosphate <=> Orotate + 5-Phospho-alpha-D-ribose 1-diphosphate (R01870, EC 2.4.2.10). Catalysed by uridine monophosphate synthetase: JKF63_05261 (94291306).
* Orotidine 5'-phosphate => UMP. Orotidine 5'-phosphate <=> UMP + CO2 (R00965, EC 4.1.1.23). Catalysed by uridine monophosphate synthetase: JKF63_05261.
* L-Valine <=> 3-Methyl-2-oxobutanoic acid. L-Valine + 2-Oxoglutarate <=> 3-Methyl-2-oxobutanoic acid + L-Glutamate (R01214, EC 2.6.1.42). Catalysed by branched-chain amino acid aminotransferase: JKF63_03383 (94289463).
* 3-Aminopropanal => beta-Alanine. 3-Aminopropanal + NAD+ + H2O <=> beta-Alanine + NADH + H+ (R00904, EC 1.2.1.3). Catalysed by aldehyde dehydrogenase (NAD+): JKF63_04613 (94290672).
* 7,8-Dihydroneopterin 3'-triphosphate => 7,8-Dihydroneopterin. 7,8-Dihydroneopterin 3'-triphosphate + 3 H2O <=> 7,8-Dihydroneopterin + 3 Orthophosphate (R04620, EC 3.1.3.1). Catalysed by alkaline phosphatase D: JKF63_06588 (94292614).
* Vitamin K1 epoxide => Phylloquinone. Phylloquinone + Oxidized dithiothreitol + H2O <=> Vitamin K1 epoxide + Dithiothreitol (R03511, EC 1.17.4.4). Catalysed by vitamin-K-epoxide reductase (warfarin-sensitive): JKF63_03398 (94289478).
* Heme => Heme O. Heme + H2O + trans,trans-Farnesyl diphosphate <=> Heme O + Diphosphate (R07411, EC 2.5.1.141). Catalysed by heme o synthase: JKF63_04945 (94290993).
* Heme O => Heme A. Heme O + H2O + 2 Acceptor <=> Heme A + 2 Reduced acceptor (R07412, EC 1.17.99.9). Catalysed by heme a synthase: JKF63_03698 (94289774).
* 2,3-Epoxymenaquinone => Menaquinone. 2,3-Epoxymenaquinone + Dithiothreitol <=> Menaquinone + Oxidized dithiothreitol + H2O (R09992, EC 1.17.4.4). Catalysed by vitamin-K-epoxide reductase (warfarin-sensitive): JKF63_03398.
* NAD+ => NADP+. ATP + NAD+ <=> ADP + NADP+ (R00104, EC 2.7.1.23). Catalysed by NAD+ kinase: JKF63_07118 (94293136).
* Dihydrofolate <=> Folate. Dihydrofolate + NAD+ <=> Folate + NADH + H+ (R02235, EC 1.5.1.3). Catalysed by dihydrofolate reductase / thymidylate synthase: JKF63_07154.
* Folate => Tetrahydrofolate. Tetrahydrofolate + 2 NAD+ <=> Folate + 2 NADH + 2 H+ (R00937, EC 1.5.1.3). Catalysed by dihydrofolate reductase / thymidylate synthase: JKF63_07154.
* Tetrahydrofolate <=> THF-L-glutamate. ATP + Tetrahydrofolate + L-Glutamate <=> ADP + Orthophosphate + THF-L-glutamate (R00942, EC 6.3.2.17). Catalysed by folylpolyglutamate synthase: JKF63_00260.
* Folate => Tetrahydrofolate. Tetrahydrofolate + 2 NADP+ <=> Folate + 2 NADPH + 2 H+ (R00940, EC 1.5.1.3). Catalysed by dihydrofolate reductase / thymidylate synthase: JKF63_07154.
* Dihydrofolate <=> Folate. Dihydrofolate + NADP+ <=> Folate + NADPH + H+ (R02236, EC 1.5.1.3). Catalysed by dihydrofolate reductase / thymidylate synthase: JKF63_07154.
* Enzyme N6-(dihydrolipoyl)lysine <=> Enzyme N6-(lipoyl)lysine. Enzyme N6-(dihydrolipoyl)lysine + NAD+ <=> Enzyme N6-(lipoyl)lysine + NADH + H+ (R07618, EC 1.8.1.4). Catalysed by dihydrolipoyl dehydrogenase: JKF63_00491 (94286619), JKF63_02701 (94288802), JKF63_03974 (94290047), JKF63_03975 (94290048).
* Pyridoxal <=> Pyridoxal phosphate. ATP + Pyridoxal <=> ADP + Pyridoxal phosphate (R00174, EC 2.7.1.35). Catalysed by pyridoxine kinase: JKF63_02924 (94289025).
* L-Methionine => S-Adenosyl-L-methionine. Orthophosphate + Diphosphate + S-Adenosyl-L-methionine <=> ATP + L-Methionine + H2O (R00177, EC 2.5.1.6). Catalysed by S-adenosylmethionine synthetase: JKF63_03143 (94289241), JKF63_03144 (94289242).
* Nicotinate => Nicotinate D-ribonucleotide. Nicotinate D-ribonucleotide + Diphosphate + ADP + Orthophosphate <=> Nicotinate + 5-Phospho-alpha-D-ribose 1-diphosphate + ATP + H2O + H+ (R01724, EC 6.3.4.21). Catalysed by nicotinate phosphoribosyltransferase: JKF63_02110 (94288229).
* Pyridoxine <=> Pyridoxine phosphate. ATP + Pyridoxine <=> ADP + Pyridoxine phosphate (R01909, EC 2.7.1.35). Catalysed by pyridoxine kinase: JKF63_02924.
* L-Cysteine => [Enzyme]-S-sulfanylcysteine. [Enzyme]-cysteine + L-Cysteine <=> [Enzyme]-S-sulfanylcysteine + L-Alanine (R07460, EC 2.8.1.7). Catalysed by cysteine desulfurase: JKF63_03287 (94289368).
* Octanoic acid => [Lipoyl-carrier protein E2]-N6-octanoyl-L-lysine. ATP + Octanoic acid + Lipoyl-carrier protein E2 <=> [Lipoyl-carrier protein E2]-N6-octanoyl-L-lysine + AMP + Diphosphate (R12429, EC 6.3.1.20). Catalysed by lipoate---protein ligase: JKF63_06472 (94292498).
* THF-polyglutamate <=> THF-polyglutamate. ATP + THF-polyglutamate(n) + L-Glutamate <=> ADP + Orthophosphate + THF-polyglutamate(n+1) (R04241, EC 6.3.2.17). Catalysed by folylpolyglutamate synthase: JKF63_00260.

Name of this pathway: Biosynthesis of cofactors - Porcisia hertigi
KEGG pathway phet01240
Class: Pathway map

[Modules complete in this genome]
* Adenine ribonucleotide biosynthesis, IMP => ADP,ATP (M00049)
* C1-unit interconversion, eukaryotes (M00141)
* Lipoic acid biosynthesis, plants and bacteria, octanoyl-ACP => dihydrolipoyl-E2/H (M00881)
